Toluene degradation - Variovorax sp. PAMC28562
KEGG pathway vax00623
Organism: Variovorax sp. PAMC28562 (Prokaryotes > Bacteria > Betaproteobacteria > Variovorax)
Derived from the reference map by orthology, which does not show that the pathway is active here.
Class: Metabolism > Xenobiotics biodegradation and metabolism

Reactions
- 3-Cresol => 2,3-Dihydroxytoluene. 3-Cresol + Oxygen + NADPH + H+ <=> 2,3-Dihydroxytoluene + NADP+ + H2O (R03566, EC 1.14.13.7). Catalysed by phenol 2-monooxygenase (NADPH): H7F36_17620.
- 3-Chloro-2-methyldienelactone => 3-Chloro-2-methylmaleylacetate. 3-Chloro-2-methyldienelactone + H2O <=> 3-Chloro-2-methylmaleylacetate (R09220, EC 3.1.1.45). Catalysed by carboxymethylenebutenolidase: H7F36_06785, H7F36_13895, H7F36_14870.
- 2-Chloro-5-methyl-cis-dienelactone => 2-Chloro-5-methylmaleylacetate. 2-Chloro-5-methyl-cis-dienelactone + H2O <=> 2-Chloro-5-methylmaleylacetate (R09222, EC 3.1.1.45). Catalysed by carboxymethylenebutenolidase: H7F36_06785, H7F36_13895, H7F36_14870.
- 2-Chloro-5-methylmaleylacetate => 5-Methylmaleylacetate. 2-Chloro-5-methylmaleylacetate + NADH + H+ <=> 5-Methylmaleylacetate + NAD+ + Hydrochloric acid (R09223, EC 1.3.1.32). Catalysed by maleylacetate reductase: H7F36_07990, H7F36_20640.
- 5-Methylmaleylacetate => 2-Methyl-3-oxoadipate. 5-Methylmaleylacetate + NADH + H+ <=> 2-Methyl-3-oxoadipate + NAD+ (R09224, EC 1.3.1.32). Catalysed by maleylacetate reductase: H7F36_07990, H7F36_20640.
